Lipopolysaccharide biosynthesis in Corynebacterium pseudotuberculosis 267
Subsystem of Path2Models BMID000000142514, a genome-scale metabolic model of Corynebacterium pseudotuberculosis 267. It holds 1 reaction and 1 gene.
The model assigns no subsystems; reactions are grouped by the KEGG pathway of their KEGG reaction, so a group may be only a fragment of its pathway. Arrows are two-way because the pipeline did not curate directions.

reaction | equation | compartment | EC | gene rule | PMID
MNXR37169_i: R05146 | (KDO)2-(lauroyl)-lipid IVA + holo-[acyl-carrier protein] ⇌ a dodecanoyl-[acp] + (KDO)2-lipid IVA | intracellular | 2.3.1.- | Cp267_1238 | -